Sphingoglycolipid metabolism in Saccharomyces cerevisiae S288C (part 2 of 2)
Subsystem of The Consensus Genome-Scale Metabolic Model of Yeast (hongzhonglu/digital_cell_course), a genome-scale metabolic model of Saccharomyces cerevisiae S288C. It holds 170 reactions and 6 genes.

86. IPC synthase (PI (1-16:0, 2-16:1) ceramide-2 (C26)) (r_3468), EC 2.-.-.-
   ceramide-2 (C26) [Golgi] + 1-phosphatidyl-1D-myo-inositol (1-16:0, 2-16:1) [Golgi membrane] -> inositol-P-ceramide B (C26) [Golgi] + diglyceride (1-16:0, 2-16:1) [Golgi membrane]
   Genes: KEI1 and AUR1
   Evidence: PMID 18296751, 9092515

87. MIPC synthase (r_0752), EC 2.-.-.-, 2.4.-.-
   GDP-alpha-D-mannose + inositol-P-ceramide B (C26) -> GDP + H+ + mannosylinositol phosphorylceramide B (C26)  (Golgi)
   Genes: (CSG2 and CSH1) or (CSG2 and SUR1)
   Evidence: PMID 12954640, 18296751
   Note: model.S(604,602) curated (PR #222)

88. inositolphosphotransferase (PI (1-16:0, 2-16:1) MIPC-B (C26)) (r_3388), EC 2.-.-.-
   mannosylinositol phosphorylceramide B (C26) [Golgi] + 1-phosphatidyl-1D-myo-inositol (1-16:0, 2-16:1) [Golgi membrane] -> inositol phosphomannosylinositol phosphoceramide B (C26) [Golgi] + diglyceride (1-16:0, 2-16:1) [Golgi membrane]
   Genes: IPT1
   Evidence: PMID 18296751, 9368028

89. inositolphosphotransferase (PI (1-16:1, 2-16:1) MIPC-B (C26)) (r_3389), EC 2.-.-.-
   mannosylinositol phosphorylceramide B (C26) [Golgi] + 1-phosphatidyl-1D-myo-inositol (1-16:1, 2-16:1) [Golgi membrane] -> inositol phosphomannosylinositol phosphoceramide B (C26) [Golgi] + diglyceride (1-16:1, 2-16:1) [Golgi membrane]
   Genes: IPT1
   Evidence: PMID 18296751, 9368028

90. inositolphosphotransferase (PI (1-18:0, 2-16:1) MIPC-B (C26)) (r_3390), EC 2.-.-.-
   mannosylinositol phosphorylceramide B (C26) [Golgi] + 1-phosphatidyl-1D-myo-inositol (1-18:0, 2-16:1) [Golgi membrane] -> inositol phosphomannosylinositol phosphoceramide B (C26) [Golgi] + diglyceride (1-18:0, 2-16:1) [Golgi membrane]
   Genes: IPT1
   Evidence: PMID 18296751, 9368028

91. inositolphosphotransferase (PI (1-18:1, 2-16:1) MIPC-B (C26)) (r_3391), EC 2.-.-.-
   mannosylinositol phosphorylceramide B (C26) [Golgi] + 1-phosphatidyl-1D-myo-inositol (1-18:1, 2-16:1) [Golgi membrane] -> inositol phosphomannosylinositol phosphoceramide B (C26) [Golgi] + diglyceride (1-18:1, 2-16:1) [Golgi membrane]
   Genes: IPT1
   Evidence: PMID 18296751, 9368028

92. inositolphosphotransferase (PI (1-16:0, 2-18:1) MIPC-B (C26)) (r_3392), EC 2.-.-.-
   mannosylinositol phosphorylceramide B (C26) [Golgi] + 1-phosphatidyl-1D-myo-inositol (1-16:0, 2-18:1) [Golgi membrane] -> inositol phosphomannosylinositol phosphoceramide B (C26) [Golgi] + diglyceride (1-16:0, 2-18:1) [Golgi membrane]
   Genes: IPT1
   Evidence: PMID 18296751, 9368028

93. inositolphosphotransferase (PI (1-16:1, 2-18:1) MIPC-B (C26)) (r_3393), EC 2.-.-.-
   mannosylinositol phosphorylceramide B (C26) [Golgi] + 1-phosphatidyl-1D-myo-inositol (1-16:1, 2-18:1) [Golgi membrane] -> inositol phosphomannosylinositol phosphoceramide B (C26) [Golgi] + diglyceride (1-16:1, 2-18:1) [Golgi membrane]
   Genes: IPT1
   Evidence: PMID 18296751, 9368028

94. inositolphosphotransferase (PI (1-18:0, 2-18:1) MIPC-B (C26)) (r_3394), EC 2.-.-.-
   mannosylinositol phosphorylceramide B (C26) [Golgi] + 1-phosphatidyl-1D-myo-inositol (1-18:0, 2-18:1) [Golgi membrane] -> inositol phosphomannosylinositol phosphoceramide B (C26) [Golgi] + diglyceride (1-18:0, 2-18:1) [Golgi membrane]
   Genes: IPT1
   Evidence: PMID 18296751, 9368028

95. inositolphosphotransferase (PI (1-18:1, 2-18:1) MIPC-B (C26)) (r_3395), EC 2.-.-.-
   mannosylinositol phosphorylceramide B (C26) [Golgi] + 1-phosphatidyl-1D-myo-inositol (1-18:1, 2-18:1) [Golgi membrane] -> inositol phosphomannosylinositol phosphoceramide B (C26) [Golgi] + diglyceride (1-18:1, 2-18:1) [Golgi membrane]
   Genes: IPT1
   Evidence: PMID 18296751, 9368028

96. IPC synthase (PI (1-16:1, 2-16:1) ceramide-2 (C26)) (r_3469), EC 2.-.-.-
   ceramide-2 (C26) [Golgi] + 1-phosphatidyl-1D-myo-inositol (1-16:1, 2-16:1) [Golgi membrane] -> inositol-P-ceramide B (C26) [Golgi] + diglyceride (1-16:1, 2-16:1) [Golgi membrane]
   Genes: KEI1 and AUR1
   Evidence: PMID 18296751, 9092515

97. IPC synthase (PI (1-18:0, 2-16:1) ceramide-2 (C26)) (r_3470), EC 2.-.-.-
   ceramide-2 (C26) [Golgi] + 1-phosphatidyl-1D-myo-inositol (1-18:0, 2-16:1) [Golgi membrane] -> inositol-P-ceramide B (C26) [Golgi] + diglyceride (1-18:0, 2-16:1) [Golgi membrane]
   Genes: KEI1 and AUR1
   Evidence: PMID 18296751, 9092515

98. IPC synthase (PI (1-18:1, 2-16:1) ceramide-2 (C26)) (r_3471), EC 2.-.-.-
   ceramide-2 (C26) [Golgi] + 1-phosphatidyl-1D-myo-inositol (1-18:1, 2-16:1) [Golgi membrane] -> inositol-P-ceramide B (C26) [Golgi] + diglyceride (1-18:1, 2-16:1) [Golgi membrane]
   Genes: KEI1 and AUR1
   Evidence: PMID 18296751, 9092515

99. IPC synthase (PI (1-16:0, 2-18:1) ceramide-2 (C26)) (r_3472), EC 2.-.-.-
   ceramide-2 (C26) [Golgi] + 1-phosphatidyl-1D-myo-inositol (1-16:0, 2-18:1) [Golgi membrane] -> inositol-P-ceramide B (C26) [Golgi] + diglyceride (1-16:0, 2-18:1) [Golgi membrane]
   Genes: KEI1 and AUR1
   Evidence: PMID 18296751, 9092515

100. IPC synthase (PI (1-16:1, 2-18:1) ceramide-2 (C26)) (r_3473), EC 2.-.-.-
   ceramide-2 (C26) [Golgi] + 1-phosphatidyl-1D-myo-inositol (1-16:1, 2-18:1) [Golgi membrane] -> inositol-P-ceramide B (C26) [Golgi] + diglyceride (1-16:1, 2-18:1) [Golgi membrane]
   Genes: KEI1 and AUR1
   Evidence: PMID 18296751, 9092515

101. IPC synthase (PI (1-18:0, 2-18:1) ceramide-2 (C26)) (r_3474), EC 2.-.-.-
   ceramide-2 (C26) [Golgi] + 1-phosphatidyl-1D-myo-inositol (1-18:0, 2-18:1) [Golgi membrane] -> inositol-P-ceramide B (C26) [Golgi] + diglyceride (1-18:0, 2-18:1) [Golgi membrane]
   Genes: KEI1 and AUR1
   Evidence: PMID 18296751, 9092515

102. IPC synthase (PI (1-18:1, 2-18:1) ceramide-2 (C26)) (r_3475), EC 2.-.-.-
   ceramide-2 (C26) [Golgi] + 1-phosphatidyl-1D-myo-inositol (1-18:1, 2-18:1) [Golgi membrane] -> inositol-P-ceramide B (C26) [Golgi] + diglyceride (1-18:1, 2-18:1) [Golgi membrane]
   Genes: KEI1 and AUR1
   Evidence: PMID 18296751, 9092515

103. IPC synthase (PI (1-16:0, 2-16:1) ceramide-3 (C24)) (r_3476), EC 2.-.-.-
   ceramide-3 (C24) [Golgi] + 1-phosphatidyl-1D-myo-inositol (1-16:0, 2-16:1) [Golgi membrane] -> inositol-P-ceramide C (C24) [Golgi] + diglyceride (1-16:0, 2-16:1) [Golgi membrane]
   Genes: KEI1 and AUR1
   Evidence: PMID 18296751, 9092515

104. MIPC synthase (r_0753), EC 2.-.-.-, 2.4.-.-
   GDP-alpha-D-mannose + inositol-P-ceramide C (C24) -> GDP + H+ + mannosylinositol phosphorylceramide C (C24)  (Golgi)
   Genes: (CSG2 and CSH1) or (CSG2 and SUR1)
   Evidence: PMID 12954640, 18296751
   Note: model.S(604,603) curated (PR #222)

105. inositolphosphotransferase (PI (1-16:0, 2-16:1) MIPC-C (C24)) (r_3396), EC 2.-.-.-
   mannosylinositol phosphorylceramide C (C24) [Golgi] + 1-phosphatidyl-1D-myo-inositol (1-16:0, 2-16:1) [Golgi membrane] -> inositol phosphomannosylinositol phosphoceramide C (C24) [Golgi] + diglyceride (1-16:0, 2-16:1) [Golgi membrane]
   Genes: IPT1
   Evidence: PMID 18296751, 9368028

106. inositolphosphotransferase (PI (1-16:1, 2-16:1) MIPC-C (C24)) (r_3397), EC 2.-.-.-
   mannosylinositol phosphorylceramide C (C24) [Golgi] + 1-phosphatidyl-1D-myo-inositol (1-16:1, 2-16:1) [Golgi membrane] -> inositol phosphomannosylinositol phosphoceramide C (C24) [Golgi] + diglyceride (1-16:1, 2-16:1) [Golgi membrane]
   Genes: IPT1
   Evidence: PMID 18296751, 9368028

107. inositolphosphotransferase (PI (1-18:0, 2-16:1) MIPC-C (C24)) (r_3398), EC 2.-.-.-
   mannosylinositol phosphorylceramide C (C24) [Golgi] + 1-phosphatidyl-1D-myo-inositol (1-18:0, 2-16:1) [Golgi membrane] -> inositol phosphomannosylinositol phosphoceramide C (C24) [Golgi] + diglyceride (1-18:0, 2-16:1) [Golgi membrane]
   Genes: IPT1
   Evidence: PMID 18296751, 9368028

108. inositolphosphotransferase (PI (1-18:1, 2-16:1) MIPC-C (C24)) (r_3399), EC 2.-.-.-
   mannosylinositol phosphorylceramide C (C24) [Golgi] + 1-phosphatidyl-1D-myo-inositol (1-18:1, 2-16:1) [Golgi membrane] -> inositol phosphomannosylinositol phosphoceramide C (C24) [Golgi] + diglyceride (1-18:1, 2-16:1) [Golgi membrane]
   Genes: IPT1
   Evidence: PMID 18296751, 9368028

109. inositolphosphotransferase (PI (1-16:0, 2-18:1) MIPC-C (C24)) (r_3400), EC 2.-.-.-
   mannosylinositol phosphorylceramide C (C24) [Golgi] + 1-phosphatidyl-1D-myo-inositol (1-16:0, 2-18:1) [Golgi membrane] -> inositol phosphomannosylinositol phosphoceramide C (C24) [Golgi] + diglyceride (1-16:0, 2-18:1) [Golgi membrane]
   Genes: IPT1
   Evidence: PMID 18296751, 9368028

110. inositolphosphotransferase (PI (1-16:1, 2-18:1) MIPC-C (C24)) (r_3401), EC 2.-.-.-
   mannosylinositol phosphorylceramide C (C24) [Golgi] + 1-phosphatidyl-1D-myo-inositol (1-16:1, 2-18:1) [Golgi membrane] -> inositol phosphomannosylinositol phosphoceramide C (C24) [Golgi] + diglyceride (1-16:1, 2-18:1) [Golgi membrane]
   Genes: IPT1
   Evidence: PMID 18296751, 9368028

111. inositolphosphotransferase (PI (1-18:0, 2-18:1) MIPC-C (C24)) (r_3402), EC 2.-.-.-
   mannosylinositol phosphorylceramide C (C24) [Golgi] + 1-phosphatidyl-1D-myo-inositol (1-18:0, 2-18:1) [Golgi membrane] -> inositol phosphomannosylinositol phosphoceramide C (C24) [Golgi] + diglyceride (1-18:0, 2-18:1) [Golgi membrane]
   Genes: IPT1
   Evidence: PMID 18296751, 9368028

112. inositolphosphotransferase (PI (1-18:1, 2-18:1) MIPC-C (C24)) (r_3403), EC 2.-.-.-
   mannosylinositol phosphorylceramide C (C24) [Golgi] + 1-phosphatidyl-1D-myo-inositol (1-18:1, 2-18:1) [Golgi membrane] -> inositol phosphomannosylinositol phosphoceramide C (C24) [Golgi] + diglyceride (1-18:1, 2-18:1) [Golgi membrane]
   Genes: IPT1
   Evidence: PMID 18296751, 9368028

113. IPC synthase (PI (1-16:1, 2-16:1) ceramide-3 (C24)) (r_3477), EC 2.-.-.-
   ceramide-3 (C24) [Golgi] + 1-phosphatidyl-1D-myo-inositol (1-16:1, 2-16:1) [Golgi membrane] -> inositol-P-ceramide C (C24) [Golgi] + diglyceride (1-16:1, 2-16:1) [Golgi membrane]
   Genes: KEI1 and AUR1
   Evidence: PMID 18296751, 9092515

114. IPC synthase (PI (1-18:0, 2-16:1) ceramide-3 (C24)) (r_3478), EC 2.-.-.-
   ceramide-3 (C24) [Golgi] + 1-phosphatidyl-1D-myo-inositol (1-18:0, 2-16:1) [Golgi membrane] -> inositol-P-ceramide C (C24) [Golgi] + diglyceride (1-18:0, 2-16:1) [Golgi membrane]
   Genes: KEI1 and AUR1
   Evidence: PMID 18296751, 9092515

115. IPC synthase (PI (1-18:1, 2-16:1) ceramide-3 (C24)) (r_3479), EC 2.-.-.-
   ceramide-3 (C24) [Golgi] + 1-phosphatidyl-1D-myo-inositol (1-18:1, 2-16:1) [Golgi membrane] -> inositol-P-ceramide C (C24) [Golgi] + diglyceride (1-18:1, 2-16:1) [Golgi membrane]
   Genes: KEI1 and AUR1
   Evidence: PMID 18296751, 9092515

116. IPC synthase (PI (1-16:0, 2-18:1) ceramide-3 (C24)) (r_3480), EC 2.-.-.-
   ceramide-3 (C24) [Golgi] + 1-phosphatidyl-1D-myo-inositol (1-16:0, 2-18:1) [Golgi membrane] -> inositol-P-ceramide C (C24) [Golgi] + diglyceride (1-16:0, 2-18:1) [Golgi membrane]
   Genes: KEI1 and AUR1
   Evidence: PMID 18296751, 9092515

117. IPC synthase (PI (1-16:1, 2-18:1) ceramide-3 (C24)) (r_3481), EC 2.-.-.-
   ceramide-3 (C24) [Golgi] + 1-phosphatidyl-1D-myo-inositol (1-16:1, 2-18:1) [Golgi membrane] -> inositol-P-ceramide C (C24) [Golgi] + diglyceride (1-16:1, 2-18:1) [Golgi membrane]
   Genes: KEI1 and AUR1
   Evidence: PMID 18296751, 9092515

118. IPC synthase (PI (1-18:0, 2-18:1) ceramide-3 (C24)) (r_3482), EC 2.-.-.-
   ceramide-3 (C24) [Golgi] + 1-phosphatidyl-1D-myo-inositol (1-18:0, 2-18:1) [Golgi membrane] -> inositol-P-ceramide C (C24) [Golgi] + diglyceride (1-18:0, 2-18:1) [Golgi membrane]
   Genes: KEI1 and AUR1
   Evidence: PMID 18296751, 9092515

119. IPC synthase (PI (1-18:1, 2-18:1) ceramide-3 (C24)) (r_3483), EC 2.-.-.-
   ceramide-3 (C24) [Golgi] + 1-phosphatidyl-1D-myo-inositol (1-18:1, 2-18:1) [Golgi membrane] -> inositol-P-ceramide C (C24) [Golgi] + diglyceride (1-18:1, 2-18:1) [Golgi membrane]
   Genes: KEI1 and AUR1
   Evidence: PMID 18296751, 9092515

120. IPC synthase (PI (1-16:0, 2-16:1) ceramide-3 (C26)) (r_3484), EC 2.-.-.-
   ceramide-3 (C26) [Golgi] + 1-phosphatidyl-1D-myo-inositol (1-16:0, 2-16:1) [Golgi membrane] -> inositol-P-ceramide C (C26) [Golgi] + diglyceride (1-16:0, 2-16:1) [Golgi membrane]
   Genes: KEI1 and AUR1
   Evidence: PMID 18296751, 9092515

121. MIPC synthase (r_0754), EC 2.-.-.-, 2.4.-.-
   GDP-alpha-D-mannose + inositol-P-ceramide C (C26) -> GDP + H+ + mannosylinositol phosphorylceramide C (C26)  (Golgi)
   Genes: (CSG2 and CSH1) or (CSG2 and SUR1)
   Evidence: PMID 12954640, 18296751
   Note: model.S(604,604) curated (PR #222)

122. inositolphosphotransferase (PI (1-16:0, 2-16:1) MIPC-C (C26)) (r_3404), EC 2.-.-.-
   mannosylinositol phosphorylceramide C (C26) [Golgi] + 1-phosphatidyl-1D-myo-inositol (1-16:0, 2-16:1) [Golgi membrane] -> inositol phosphomannosylinositol phosphoceramide C (C26) [Golgi] + diglyceride (1-16:0, 2-16:1) [Golgi membrane]
   Genes: IPT1
   Evidence: PMID 18296751, 9368028

123. inositolphosphotransferase (PI (1-16:1, 2-16:1) MIPC-C (C26)) (r_3405), EC 2.-.-.-
   mannosylinositol phosphorylceramide C (C26) [Golgi] + 1-phosphatidyl-1D-myo-inositol (1-16:1, 2-16:1) [Golgi membrane] -> inositol phosphomannosylinositol phosphoceramide C (C26) [Golgi] + diglyceride (1-16:1, 2-16:1) [Golgi membrane]
   Genes: IPT1
   Evidence: PMID 18296751, 9368028

124. inositolphosphotransferase (PI (1-18:0, 2-16:1) MIPC-C (C26)) (r_3406), EC 2.-.-.-
   mannosylinositol phosphorylceramide C (C26) [Golgi] + 1-phosphatidyl-1D-myo-inositol (1-18:0, 2-16:1) [Golgi membrane] -> inositol phosphomannosylinositol phosphoceramide C (C26) [Golgi] + diglyceride (1-18:0, 2-16:1) [Golgi membrane]
   Genes: IPT1
   Evidence: PMID 18296751, 9368028

125. inositolphosphotransferase (PI (1-18:1, 2-16:1) MIPC-C (C26)) (r_3407), EC 2.-.-.-
   mannosylinositol phosphorylceramide C (C26) [Golgi] + 1-phosphatidyl-1D-myo-inositol (1-18:1, 2-16:1) [Golgi membrane] -> inositol phosphomannosylinositol phosphoceramide C (C26) [Golgi] + diglyceride (1-18:1, 2-16:1) [Golgi membrane]
   Genes: IPT1
   Evidence: PMID 18296751, 9368028

126. inositolphosphotransferase (PI (1-16:0, 2-18:1) MIPC-C (C26)) (r_3408), EC 2.-.-.-
   mannosylinositol phosphorylceramide C (C26) [Golgi] + 1-phosphatidyl-1D-myo-inositol (1-16:0, 2-18:1) [Golgi membrane] -> inositol phosphomannosylinositol phosphoceramide C (C26) [Golgi] + diglyceride (1-16:0, 2-18:1) [Golgi membrane]
   Genes: IPT1
   Evidence: PMID 18296751, 9368028

127. inositolphosphotransferase (PI (1-16:1, 2-18:1) MIPC-C (C26)) (r_3409), EC 2.-.-.-
   mannosylinositol phosphorylceramide C (C26) [Golgi] + 1-phosphatidyl-1D-myo-inositol (1-16:1, 2-18:1) [Golgi membrane] -> inositol phosphomannosylinositol phosphoceramide C (C26) [Golgi] + diglyceride (1-16:1, 2-18:1) [Golgi membrane]
   Genes: IPT1
   Evidence: PMID 18296751, 9368028

128. inositolphosphotransferase (PI (1-18:0, 2-18:1) MIPC-C (C26)) (r_3410), EC 2.-.-.-
   mannosylinositol phosphorylceramide C (C26) [Golgi] + 1-phosphatidyl-1D-myo-inositol (1-18:0, 2-18:1) [Golgi membrane] -> inositol phosphomannosylinositol phosphoceramide C (C26) [Golgi] + diglyceride (1-18:0, 2-18:1) [Golgi membrane]
   Genes: IPT1
   Evidence: PMID 18296751, 9368028

129. inositolphosphotransferase (PI (1-18:1, 2-18:1) MIPC-C (C26)) (r_3411), EC 2.-.-.-
   mannosylinositol phosphorylceramide C (C26) [Golgi] + 1-phosphatidyl-1D-myo-inositol (1-18:1, 2-18:1) [Golgi membrane] -> inositol phosphomannosylinositol phosphoceramide C (C26) [Golgi] + diglyceride (1-18:1, 2-18:1) [Golgi membrane]
   Genes: IPT1
   Evidence: PMID 18296751, 9368028

130. IPC synthase (PI (1-16:1, 2-16:1) ceramide-3 (C26)) (r_3485), EC 2.-.-.-
   ceramide-3 (C26) [Golgi] + 1-phosphatidyl-1D-myo-inositol (1-16:1, 2-16:1) [Golgi membrane] -> inositol-P-ceramide C (C26) [Golgi] + diglyceride (1-16:1, 2-16:1) [Golgi membrane]
   Genes: KEI1 and AUR1
   Evidence: PMID 18296751, 9092515

131. IPC synthase (PI (1-18:0, 2-16:1) ceramide-3 (C26)) (r_3486), EC 2.-.-.-
   ceramide-3 (C26) [Golgi] + 1-phosphatidyl-1D-myo-inositol (1-18:0, 2-16:1) [Golgi membrane] -> inositol-P-ceramide C (C26) [Golgi] + diglyceride (1-18:0, 2-16:1) [Golgi membrane]
   Genes: KEI1 and AUR1
   Evidence: PMID 18296751, 9092515

132. IPC synthase (PI (1-18:1, 2-16:1) ceramide-3 (C26)) (r_3487), EC 2.-.-.-
   ceramide-3 (C26) [Golgi] + 1-phosphatidyl-1D-myo-inositol (1-18:1, 2-16:1) [Golgi membrane] -> inositol-P-ceramide C (C26) [Golgi] + diglyceride (1-18:1, 2-16:1) [Golgi membrane]
   Genes: KEI1 and AUR1
   Evidence: PMID 18296751, 9092515

133. IPC synthase (PI (1-16:0, 2-18:1) ceramide-3 (C26)) (r_3488), EC 2.-.-.-
   ceramide-3 (C26) [Golgi] + 1-phosphatidyl-1D-myo-inositol (1-16:0, 2-18:1) [Golgi membrane] -> inositol-P-ceramide C (C26) [Golgi] + diglyceride (1-16:0, 2-18:1) [Golgi membrane]
   Genes: KEI1 and AUR1
   Evidence: PMID 18296751, 9092515

134. IPC synthase (PI (1-16:1, 2-18:1) ceramide-3 (C26)) (r_3489), EC 2.-.-.-
   ceramide-3 (C26) [Golgi] + 1-phosphatidyl-1D-myo-inositol (1-16:1, 2-18:1) [Golgi membrane] -> inositol-P-ceramide C (C26) [Golgi] + diglyceride (1-16:1, 2-18:1) [Golgi membrane]
   Genes: KEI1 and AUR1
   Evidence: PMID 18296751, 9092515

135. IPC synthase (PI (1-18:0, 2-18:1) ceramide-3 (C26)) (r_3490), EC 2.-.-.-
   ceramide-3 (C26) [Golgi] + 1-phosphatidyl-1D-myo-inositol (1-18:0, 2-18:1) [Golgi membrane] -> inositol-P-ceramide C (C26) [Golgi] + diglyceride (1-18:0, 2-18:1) [Golgi membrane]
   Genes: KEI1 and AUR1
   Evidence: PMID 18296751, 9092515

136. IPC synthase (PI (1-18:1, 2-18:1) ceramide-3 (C26)) (r_3491), EC 2.-.-.-
   ceramide-3 (C26) [Golgi] + 1-phosphatidyl-1D-myo-inositol (1-18:1, 2-18:1) [Golgi membrane] -> inositol-P-ceramide C (C26) [Golgi] + diglyceride (1-18:1, 2-18:1) [Golgi membrane]
   Genes: KEI1 and AUR1
   Evidence: PMID 18296751, 9092515

137. IPC synthase (PI (1-16:0, 2-16:1) ceramide-4 (C24)) (r_3492), EC 2.-.-.-
   ceramide-4 (C24) [Golgi] + 1-phosphatidyl-1D-myo-inositol (1-16:0, 2-16:1) [Golgi membrane] -> inositol-P-ceramide D (C24) [Golgi] + diglyceride (1-16:0, 2-16:1) [Golgi membrane]
   Genes: KEI1 and AUR1
   Evidence: PMID 18296751, 9092515

138. MIPC synthase (r_0755), EC 2.-.-.-, 2.4.-.-
   GDP-alpha-D-mannose + inositol-P-ceramide D (C24) -> GDP + H+ + mannosylinositol phosphorylceramide D (C24)  (Golgi)
   Genes: (CSG2 and CSH1) or (CSG2 and SUR1)
   Evidence: PMID 12954640, 18296751
   Note: model.S(604,605) curated (PR #222)

139. inositolphosphotransferase (PI (1-16:0, 2-16:1) MIPC-D (C24)) (r_3412), EC 2.-.-.-
   mannosylinositol phosphorylceramide D (C24) [Golgi] + 1-phosphatidyl-1D-myo-inositol (1-16:0, 2-16:1) [Golgi membrane] -> inositol phosphomannosylinositol phosphoceramide D (C24) [Golgi] + diglyceride (1-16:0, 2-16:1) [Golgi membrane]
   Genes: IPT1
   Evidence: PMID 18296751, 9368028

140. inositolphosphotransferase (PI (1-16:1, 2-16:1) MIPC-D (C24)) (r_3413), EC 2.-.-.-
   mannosylinositol phosphorylceramide D (C24) [Golgi] + 1-phosphatidyl-1D-myo-inositol (1-16:1, 2-16:1) [Golgi membrane] -> inositol phosphomannosylinositol phosphoceramide D (C24) [Golgi] + diglyceride (1-16:1, 2-16:1) [Golgi membrane]
   Genes: IPT1
   Evidence: PMID 18296751, 9368028

141. inositolphosphotransferase (PI (1-18:0, 2-16:1) MIPC-D (C24)) (r_3414), EC 2.-.-.-
   mannosylinositol phosphorylceramide D (C24) [Golgi] + 1-phosphatidyl-1D-myo-inositol (1-18:0, 2-16:1) [Golgi membrane] -> inositol phosphomannosylinositol phosphoceramide D (C24) [Golgi] + diglyceride (1-18:0, 2-16:1) [Golgi membrane]
   Genes: IPT1
   Evidence: PMID 18296751, 9368028

142. inositolphosphotransferase (PI (1-18:1, 2-16:1) MIPC-D (C24)) (r_3415), EC 2.-.-.-
   mannosylinositol phosphorylceramide D (C24) [Golgi] + 1-phosphatidyl-1D-myo-inositol (1-18:1, 2-16:1) [Golgi membrane] -> inositol phosphomannosylinositol phosphoceramide D (C24) [Golgi] + diglyceride (1-18:1, 2-16:1) [Golgi membrane]
   Genes: IPT1
   Evidence: PMID 18296751, 9368028

143. inositolphosphotransferase (PI (1-16:0, 2-18:1) MIPC-D (C24)) (r_3416), EC 2.-.-.-
   mannosylinositol phosphorylceramide D (C24) [Golgi] + 1-phosphatidyl-1D-myo-inositol (1-16:0, 2-18:1) [Golgi membrane] -> inositol phosphomannosylinositol phosphoceramide D (C24) [Golgi] + diglyceride (1-16:0, 2-18:1) [Golgi membrane]
   Genes: IPT1
   Evidence: PMID 18296751, 9368028

144. inositolphosphotransferase (PI (1-16:1, 2-18:1) MIPC-D (C24)) (r_3417), EC 2.-.-.-
   mannosylinositol phosphorylceramide D (C24) [Golgi] + 1-phosphatidyl-1D-myo-inositol (1-16:1, 2-18:1) [Golgi membrane] -> inositol phosphomannosylinositol phosphoceramide D (C24) [Golgi] + diglyceride (1-16:1, 2-18:1) [Golgi membrane]
   Genes: IPT1
   Evidence: PMID 18296751, 9368028

145. inositolphosphotransferase (PI (1-18:0, 2-18:1) MIPC-D (C24)) (r_3418), EC 2.-.-.-
   mannosylinositol phosphorylceramide D (C24) [Golgi] + 1-phosphatidyl-1D-myo-inositol (1-18:0, 2-18:1) [Golgi membrane] -> inositol phosphomannosylinositol phosphoceramide D (C24) [Golgi] + diglyceride (1-18:0, 2-18:1) [Golgi membrane]
   Genes: IPT1
   Evidence: PMID 18296751, 9368028

146. inositolphosphotransferase (PI (1-18:1, 2-18:1) MIPC-D (C24)) (r_3419), EC 2.-.-.-
   mannosylinositol phosphorylceramide D (C24) [Golgi] + 1-phosphatidyl-1D-myo-inositol (1-18:1, 2-18:1) [Golgi membrane] -> inositol phosphomannosylinositol phosphoceramide D (C24) [Golgi] + diglyceride (1-18:1, 2-18:1) [Golgi membrane]
   Genes: IPT1
   Evidence: PMID 18296751, 9368028

147. IPC synthase (PI (1-16:1, 2-16:1) ceramide-4 (C24)) (r_3493), EC 2.-.-.-
   ceramide-4 (C24) [Golgi] + 1-phosphatidyl-1D-myo-inositol (1-16:1, 2-16:1) [Golgi membrane] -> inositol-P-ceramide D (C24) [Golgi] + diglyceride (1-16:1, 2-16:1) [Golgi membrane]
   Genes: KEI1 and AUR1
   Evidence: PMID 18296751, 9092515

148. IPC synthase (PI (1-18:0, 2-16:1) ceramide-4 (C24)) (r_3494), EC 2.-.-.-
   ceramide-4 (C24) [Golgi] + 1-phosphatidyl-1D-myo-inositol (1-18:0, 2-16:1) [Golgi membrane] -> inositol-P-ceramide D (C24) [Golgi] + diglyceride (1-18:0, 2-16:1) [Golgi membrane]
   Genes: KEI1 and AUR1
   Evidence: PMID 18296751, 9092515

149. IPC synthase (PI (1-18:1, 2-16:1) ceramide-4 (C24)) (r_3495), EC 2.-.-.-
   ceramide-4 (C24) [Golgi] + 1-phosphatidyl-1D-myo-inositol (1-18:1, 2-16:1) [Golgi membrane] -> inositol-P-ceramide D (C24) [Golgi] + diglyceride (1-18:1, 2-16:1) [Golgi membrane]
   Genes: KEI1 and AUR1
   Evidence: PMID 18296751, 9092515

150. IPC synthase (PI (1-16:0, 2-18:1) ceramide-4 (C24)) (r_3496), EC 2.-.-.-
   ceramide-4 (C24) [Golgi] + 1-phosphatidyl-1D-myo-inositol (1-16:0, 2-18:1) [Golgi membrane] -> inositol-P-ceramide D (C24) [Golgi] + diglyceride (1-16:0, 2-18:1) [Golgi membrane]
   Genes: KEI1 and AUR1
   Evidence: PMID 18296751, 9092515

151. IPC synthase (PI (1-16:1, 2-18:1) ceramide-4 (C24)) (r_3497), EC 2.-.-.-
   ceramide-4 (C24) [Golgi] + 1-phosphatidyl-1D-myo-inositol (1-16:1, 2-18:1) [Golgi membrane] -> inositol-P-ceramide D (C24) [Golgi] + diglyceride (1-16:1, 2-18:1) [Golgi membrane]
   Genes: KEI1 and AUR1
   Evidence: PMID 18296751, 9092515

152. IPC synthase (PI (1-18:0, 2-18:1) ceramide-4 (C24)) (r_3498), EC 2.-.-.-
   ceramide-4 (C24) [Golgi] + 1-phosphatidyl-1D-myo-inositol (1-18:0, 2-18:1) [Golgi membrane] -> inositol-P-ceramide D (C24) [Golgi] + diglyceride (1-18:0, 2-18:1) [Golgi membrane]
   Genes: KEI1 and AUR1
   Evidence: PMID 18296751, 9092515

153. IPC synthase (PI (1-18:1, 2-18:1) ceramide-4 (C24)) (r_3499), EC 2.-.-.-
   ceramide-4 (C24) [Golgi] + 1-phosphatidyl-1D-myo-inositol (1-18:1, 2-18:1) [Golgi membrane] -> inositol-P-ceramide D (C24) [Golgi] + diglyceride (1-18:1, 2-18:1) [Golgi membrane]
   Genes: KEI1 and AUR1
   Evidence: PMID 18296751, 9092515

154. IPC synthase (PI (1-16:0, 2-16:1) ceramide-4 (C26)) (r_3500), EC 2.-.-.-
   ceramide-4 (C26) [Golgi] + 1-phosphatidyl-1D-myo-inositol (1-16:0, 2-16:1) [Golgi membrane] -> inositol-P-ceramide D (C26) [Golgi] + diglyceride (1-16:0, 2-16:1) [Golgi membrane]
   Genes: KEI1 and AUR1
   Evidence: PMID 18296751, 9092515

155. MIPC synthase (r_0756), EC 2.-.-.-, 2.4.-.-
   GDP-alpha-D-mannose + inositol-P-ceramide D (C26) -> GDP + H+ + mannosylinositol phosphorylceramide D (C26)  (Golgi)
   Genes: (CSG2 and CSH1) or (CSG2 and SUR1)
   Evidence: PMID 12954640, 18296751
   Note: model.S(604,606) curated (PR #222)

156. inositolphosphotransferase (PI (1-16:0, 2-16:1) MIPC-D (C26)) (r_3420), EC 2.-.-.-
   mannosylinositol phosphorylceramide D (C26) [Golgi] + 1-phosphatidyl-1D-myo-inositol (1-16:0, 2-16:1) [Golgi membrane] -> inositol phosphomannosylinositol phosphoceramide D (C26) [Golgi] + diglyceride (1-16:0, 2-16:1) [Golgi membrane]
   Genes: IPT1
   Evidence: PMID 18296751, 9368028

157. inositolphosphotransferase (PI (1-16:1, 2-16:1) MIPC-D (C26)) (r_3421), EC 2.-.-.-
   mannosylinositol phosphorylceramide D (C26) [Golgi] + 1-phosphatidyl-1D-myo-inositol (1-16:1, 2-16:1) [Golgi membrane] -> inositol phosphomannosylinositol phosphoceramide D (C26) [Golgi] + diglyceride (1-16:1, 2-16:1) [Golgi membrane]
   Genes: IPT1
   Evidence: PMID 18296751, 9368028

158. inositolphosphotransferase (PI (1-18:0, 2-16:1) MIPC-D (C26)) (r_3422), EC 2.-.-.-
   mannosylinositol phosphorylceramide D (C26) [Golgi] + 1-phosphatidyl-1D-myo-inositol (1-18:0, 2-16:1) [Golgi membrane] -> inositol phosphomannosylinositol phosphoceramide D (C26) [Golgi] + diglyceride (1-18:0, 2-16:1) [Golgi membrane]
   Genes: IPT1
   Evidence: PMID 18296751, 9368028

159. inositolphosphotransferase (PI (1-18:1, 2-16:1) MIPC-D (C26)) (r_3423), EC 2.-.-.-
   mannosylinositol phosphorylceramide D (C26) [Golgi] + 1-phosphatidyl-1D-myo-inositol (1-18:1, 2-16:1) [Golgi membrane] -> inositol phosphomannosylinositol phosphoceramide D (C26) [Golgi] + diglyceride (1-18:1, 2-16:1) [Golgi membrane]
   Genes: IPT1
   Evidence: PMID 18296751, 9368028

160. inositolphosphotransferase (PI (1-16:0, 2-18:1) MIPC-D (C26)) (r_3424), EC 2.-.-.-
   mannosylinositol phosphorylceramide D (C26) [Golgi] + 1-phosphatidyl-1D-myo-inositol (1-16:0, 2-18:1) [Golgi membrane] -> inositol phosphomannosylinositol phosphoceramide D (C26) [Golgi] + diglyceride (1-16:0, 2-18:1) [Golgi membrane]
   Genes: IPT1
   Evidence: PMID 18296751, 9368028

161. inositolphosphotransferase (PI (1-16:1, 2-18:1) MIPC-D (C26)) (r_3425), EC 2.-.-.-
   mannosylinositol phosphorylceramide D (C26) [Golgi] + 1-phosphatidyl-1D-myo-inositol (1-16:1, 2-18:1) [Golgi membrane] -> inositol phosphomannosylinositol phosphoceramide D (C26) [Golgi] + diglyceride (1-16:1, 2-18:1) [Golgi membrane]
   Genes: IPT1
   Evidence: PMID 18296751, 9368028

162. inositolphosphotransferase (PI (1-18:0, 2-18:1) MIPC-D (C26)) (r_3426), EC 2.-.-.-
   mannosylinositol phosphorylceramide D (C26) [Golgi] + 1-phosphatidyl-1D-myo-inositol (1-18:0, 2-18:1) [Golgi membrane] -> inositol phosphomannosylinositol phosphoceramide D (C26) [Golgi] + diglyceride (1-18:0, 2-18:1) [Golgi membrane]
   Genes: IPT1
   Evidence: PMID 18296751, 9368028

163. inositolphosphotransferase (PI (1-18:1, 2-18:1) MIPC-D (C26)) (r_3427), EC 2.-.-.-
   mannosylinositol phosphorylceramide D (C26) [Golgi] + 1-phosphatidyl-1D-myo-inositol (1-18:1, 2-18:1) [Golgi membrane] -> inositol phosphomannosylinositol phosphoceramide D (C26) [Golgi] + diglyceride (1-18:1, 2-18:1) [Golgi membrane]
   Genes: IPT1
   Evidence: PMID 18296751, 9368028

164. IPC synthase (PI (1-16:1, 2-16:1) ceramide-4 (C26)) (r_3501), EC 2.-.-.-
   ceramide-4 (C26) [Golgi] + 1-phosphatidyl-1D-myo-inositol (1-16:1, 2-16:1) [Golgi membrane] -> inositol-P-ceramide D (C26) [Golgi] + diglyceride (1-16:1, 2-16:1) [Golgi membrane]
   Genes: KEI1 and AUR1
   Evidence: PMID 18296751, 9092515

165. IPC synthase (PI (1-18:0, 2-16:1) ceramide-4 (C26)) (r_3502), EC 2.-.-.-
   ceramide-4 (C26) [Golgi] + 1-phosphatidyl-1D-myo-inositol (1-18:0, 2-16:1) [Golgi membrane] -> inositol-P-ceramide D (C26) [Golgi] + diglyceride (1-18:0, 2-16:1) [Golgi membrane]
   Genes: KEI1 and AUR1
   Evidence: PMID 18296751, 9092515

166. IPC synthase (PI (1-18:1, 2-16:1) ceramide-4 (C26)) (r_3503), EC 2.-.-.-
   ceramide-4 (C26) [Golgi] + 1-phosphatidyl-1D-myo-inositol (1-18:1, 2-16:1) [Golgi membrane] -> inositol-P-ceramide D (C26) [Golgi] + diglyceride (1-18:1, 2-16:1) [Golgi membrane]
   Genes: KEI1 and AUR1
   Evidence: PMID 18296751, 9092515

167. IPC synthase (PI (1-16:0, 2-18:1) ceramide-4 (C26)) (r_3504), EC 2.-.-.-
   ceramide-4 (C26) [Golgi] + 1-phosphatidyl-1D-myo-inositol (1-16:0, 2-18:1) [Golgi membrane] -> inositol-P-ceramide D (C26) [Golgi] + diglyceride (1-16:0, 2-18:1) [Golgi membrane]
   Genes: KEI1 and AUR1
   Evidence: PMID 18296751, 9092515

168. IPC synthase (PI (1-16:1, 2-18:1) ceramide-4 (C26)) (r_3505), EC 2.-.-.-
   ceramide-4 (C26) [Golgi] + 1-phosphatidyl-1D-myo-inositol (1-16:1, 2-18:1) [Golgi membrane] -> inositol-P-ceramide D (C26) [Golgi] + diglyceride (1-16:1, 2-18:1) [Golgi membrane]
   Genes: KEI1 and AUR1
   Evidence: PMID 18296751, 9092515

169. IPC synthase (PI (1-18:0, 2-18:1) ceramide-4 (C26)) (r_3506), EC 2.-.-.-
   ceramide-4 (C26) [Golgi] + 1-phosphatidyl-1D-myo-inositol (1-18:0, 2-18:1) [Golgi membrane] -> inositol-P-ceramide D (C26) [Golgi] + diglyceride (1-18:0, 2-18:1) [Golgi membrane]
   Genes: KEI1 and AUR1
   Evidence: PMID 18296751, 9092515

170. IPC synthase (PI (1-18:1, 2-18:1) ceramide-4 (C26)) (r_3507), EC 2.-.-.-
   ceramide-4 (C26) [Golgi] + 1-phosphatidyl-1D-myo-inositol (1-18:1, 2-18:1) [Golgi membrane] -> inositol-P-ceramide D (C26) [Golgi] + diglyceride (1-18:1, 2-18:1) [Golgi membrane]
   Genes: KEI1 and AUR1
   Evidence: PMID 18296751, 9092515